Amino sugar and nucleotide sugar metabolism in Plasmodium falciparum (isolate HB3)
Subsystem of Path2Models BMID000000141246, a genome-scale metabolic model of Plasmodium falciparum (isolate HB3). It holds 19 reactions and 11 genes.
The model assigns no subsystems; reactions are grouped by the KEGG pathway of their KEGG reaction, so a group may be only a fragment of its pathway. Arrows are two-way because the pipeline did not curate directions.

1. GDP-L-fucose:NADP+ 4-oxidoreductase (3,5-epimerizing) (MNXR2597_i), EC 1.1.1.271
   H(+) + GDP-4-dehydro-6-deoxy-alpha-D-mannose(2-) + NADPH ⇌ GDP-beta-L-fucose(2-) + NADP(+)  (intracellular)
   Genes: PFHG_03884

2. GDP-mannose 4,6-hydro-lyase (GDP-4-dehydro-6-deoxy-D-mannose-forming) (MNXR2783_i), EC 4.2.1.47
   H2O + GDP-4-dehydro-6-deoxy-alpha-D-mannose(2-) ⇌ GDP-alpha-D-mannose  (intracellular)
   Genes: PFHG_04520

3. GTP:alpha-D-mannose-1-phosphate guanylyltransferase (MNXR3412_i), EC 2.7.7.13
   H(+) + GTP + alpha-D-mannose 1-phosphate(2-) ⇌ diphosphate(3-) + GDP-alpha-D-mannose  (intracellular)
   Genes: PFHG_03144

4. GDP:D-mannose-1-phosphate guanylyltransferase (MNXR55693_i), EC 2.7.7.22
   H(+) + GDP-alpha-D-mannose + phosphate ⇌ H(+) + GDP(2-) + alpha-D-mannose 1-phosphate(2-)  (intracellular)
   Genes: PFHG_03144

5. D-mannose 6-phosphate 1,6-phosphomutase (MNXR4351_i), EC 5.4.2.8
   alpha-D-mannose 1-phosphate(2-) ⇌ D-mannopyranose 6-phosphate(2-)  (intracellular)
   Genes: PFHG_01468

6. ATP:D-mannose 6-phosphotransferase (MNXR2949_i), EC 2.7.1.1, 2.7.1.7
   H(+) + D-mannopyranose 6-phosphate(2-) + ADP ⇌ D-mannopyranose + ATP  (intracellular)
   Genes: PFHG_01142

7. Protein-N(pai)-phosphohistidine:sugar N(pai)-phosphotransferase (MNXR15097_i), EC 2.7.1.69
   2 H(+) + D-mannopyranose 6-phosphate(2-) + Protein histidine ⇌ D-mannopyranose + Protein N(pi)-phospho-L-histidine  (intracellular)
   Genes: PFHG_01142

8. UTP:N-acetyl-alpha-D-glucosamine-1-phosphate uridylyltransferase (MNXR5200_i), EC 2.7.7.23
   H(+) + diphosphate(3-) + UDP-N-acetyl-alpha-D-glucosamine(2-) ⇌ H(+) + UTP (3-) + N-acetyl-alpha-D-glucosamine 1-phosphate(2-)  (intracellular)
   Genes: PFHG_04371

9. NADH:ferricytochrome-b5 oxidoreductase (MNXR14528_i), EC 1.6.2.2
   2 ferrocytochrome b5 + NAD(+) ⇌ NADH(2-) + 2 ferricytochrome b5  (intracellular)
   Genes: PFHG_04151

10. alpha-D-Glucose 6-phosphate ketol-isomerase (MNXR35757_i), EC 5.3.1.9
   beta-D-fructofuranose 6-phosphate(2-) ⇌ alpha-D-glucose 6-phosphate(2-)  (intracellular)
   Genes: PFHG_00271

11. alpha-D-Glucose 1-phosphate 1,6-phosphomutase (MNXR34277_i), EC 5.4.2.10, 5.4.2.2, 5.4.2.5, 5.4.2.6, 5.4.2.8
   alpha-D-glucose 6-phosphate(2-) ⇌ alpha-D-glucose 1-phosphate(2-)  (intracellular)
   Genes: PFHG_03779

12. ATP:alpha-D-glucose 6-phosphotransferase (MNXR14890_i), EC 2.7.1.1, 2.7.1.2
   H(+) + alpha-D-glucose 6-phosphate(2-) + ADP ⇌ ATP + alpha-D-glucose  (intracellular)
   Genes: PFHG_01142

13. Polyphosphate:D-glucose 6-phosphotransferase (MNXR14977_i), EC 2.7.1.63
   an oligophosphate + alpha-D-glucose ⇌ an oligophosphate + alpha-D-glucose 6-phosphate(2-)  (intracellular)
   Genes: PFHG_01142

14. ATP:D-fructose 6-phosphotransferase (MNXR35952_i), EC 2.7.1.1, 2.7.1.4
   H(+) + ADP + beta-D-fructofuranose 6-phosphate(2-) ⇌ beta-D-fructofuranose + ATP  (intracellular)
   Genes: PFHG_01142

15. L-glutamine:D-fructose-6-phosphate isomerase (deaminating) (MNXR37162_i), EC 2.6.1.16
   L-glutamine zwitterion + beta-D-fructofuranose 6-phosphate(2-) ⇌ 2-ammonio-2-deoxy-D-glucopyranose 6-phosphate(1-) + L-glutamate  (intracellular)
   Genes: PFHG_01643

16. ATP:D-glucosamine 6-phosphotransferase (MNXR2948_i), EC 2.7.1.1, 2.7.1.59, 2.7.1.8
   H(+) + 2-ammonio-2-deoxy-D-glucopyranose 6-phosphate(1-) + ADP ⇌ ATP + 2-ammonio-2-deoxy-D-glucopyranose  (intracellular)
   Genes: PFHG_01142

17. D-glucosamine-6-phosphate aminohydrolase (ketol isomerizing) (MNXR37125_i), EC 3.5.99.6
   H2O + 2-ammonio-2-deoxy-D-glucopyranose 6-phosphate(1-) ⇌ NH4(+) + beta-D-fructofuranose 6-phosphate(2-)  (intracellular)
   Genes: PFHG_01643

18. [1,4-(N-Acetyl-beta-D-glucosaminyl)]n glycanohydrolase (MNXR35709_i), EC 3.2.1.14
   H2O + chitin ⇌ N-acetyl-D-glucosaminide + chitin  (intracellular)
   Genes: PFHG_04469

19. D-Mannitol:NAD+ 2-oxidoreductase (MNXR35573_i), EC 3.2.1.14
   H2O + chitin ⇌ N-acetyl-D-glucosamine + chitin  (intracellular)
   Genes: PFHG_04469